Cardiolipin Biosynthesis CL(i-13:0/19:0/19:0/24:0) (SMP0245547)

Organism: Homo sapiens
Category: Metabolite Pathway / Metabolic

Description:
Cardiolipin (CL) is an important component of the inner mitochondrial membrane where it constitutes about 20% of the total lipid composition. It is essential for the optimal function of numerous enzymes that are involved in mitochondrial energy metabolism (Wikipedia). Cardiolipin biosynthesis occurs mainly in the mitochondria, but there also exists an alternative synthesis route for CDP-diacylglycerol that takes place in the endoplasmic reticulum. This second route may supplement this pathway. All membrane-localized enzymes are coloured dark green in the image. First, dihydroxyacetone phosphate (or glycerone phosphate) from glycolysis is used by the cytosolic enzyme glycerol-3-phosphate dehydrogenase [NAD(+)] to synthesize sn-glycerol 3-phosphate. Second, the mitochondrial outer membrane enzyme glycerol-3-phosphate acyltransferase esterifies an acyl-group to the sn-1 position of sn-glycerol 3-phosphate to form 1-acyl-sn-glycerol 3-phosphate (lysophosphatidic acid or LPA). Third, the enzyme 1-acyl-sn-glycerol-3-phosphate acyltransferase converts LPA into phosphatidic acid (PA or 1,2-diacyl-sn-glycerol 3-phosphate) by esterifying an acyl-group to the sn-2 position of the glycerol backbone. PA is then transferred to the inner mitochondrial membrane to continue cardiolipin synthesis. Fourth, magnesium-dependent phosphatidate cytidylyltransferase catalyzes the conversion of PA into CDP-diacylglycerol. Fifth, CDP-diacylglycerol--glycerol-3-phosphate 3-phosphatidyltransferase synthesizes phosphatidylglycerophosphate (PGP). Sixth, phosphatidylglycerophosphatase and protein-tyrosine phosphatase dephosphorylates PGP to form phosphatidylglycerol (PG). Last, cardiolipin synthase catalyzes the synthesis of cardiolipin by transferring a phosphatidyl group from a second CDP-diacylglycerol to PG. It requires a divalent metal cation cofactor.

Proteins:
Glycerol-3-phosphate dehydrogenase [NAD(+)], cytoplasmic (GPD1, P21695); 1-Acyl-sn-glycerol-3-phosphate acyltransferase epsilon (AGPAT5, Q9NUQ2); Phosphatidate cytidylyltransferase 2 (CDS2, O95674); CDP-diacylglycerol--glycerol-3-phosphate 3-phosphatidyltransferase, mitochondrial (PGS1, Q32NB8); Phosphatidylglycerophosphatase and protein-tyrosine phosphatase 1 (PTPMT1, Q8WUK0); Cardiolipin synthase (CRLS1, Q9UJA2); Glycerol-3-phosphate acyltransferase

Genes in the diagram:
GPAM

Metabolites:
Coenzyme A; Cytidine monophosphate; Cytidine triphosphate; Dihydroxyacetone phosphate; Glycerol 3-phosphate; Hydrogen Ion; Isotridecanoyl-CoA; LysoPA(i-13:0/0:0); NAD; NADH; Nonadecanoyl-CoA; PG(16:0/16:0); Phosphate; Pyrophosphate; Water

Reactions among these elements:
1. Dihydroxyacetone phosphate + NADH => Glycerol 3-phosphate + NAD; catalysed by Glycerol-3-phosphate dehydrogenase [NAD(+)], cytoplasmic (GPD1)
2. Isotridecanoyl-CoA + Glycerol 3-phosphate => Coenzyme A + LysoPA(i-13:0/0:0); catalysed by Glycerol-3-phosphate acyltransferase (GPAM)

References:
PMID 16678169, PMID 21173190, PMID 22409430, PMID 16460752, PMID 24549054, PMID 7772607, PMID 14702039, PMID 17974005